One subsystem of Path2Models BMID000000141685, a genome-scale metabolic model of Vibrio furnissii (strain DSM 14383 / NCTC 11218): 22 reactions and 25 genes.
The model assigns no subsystems; reactions are grouped by the KEGG pathway of their KEGG reaction, so a group may be only a fragment of its pathway. Arrows are two-way because the pipeline did not curate directions.

reaction | equation | compartment | EC | gene rule | PMID
Acetyl-CoA:acetyl-CoA C-acetyltransferase | CoA + acetoacetyl-CoA(4-) ⇌ 2 acetyl-CoA(4-) | intracellular | 2.3.1.16, 2.3.1.9 | vfu_B00320 or vfu_B01428 | -
1-Deoxy-D-xylulose-5-phosphate pyruvate-lyase (carboxylating) | H(+) + pyruvate + D-glyceraldehyde 3-phosphate ⇌ CO(2) + 1-deoxy-D-xylulose 5-phosphate(2-) | intracellular | 2.2.1.7 | vfu_A02696 or MetaCyc_GHFS_2659_MONOMER | -
ATP:(R)-5-diphosphomevalonate carboxy-lyase (adding ATP; isopentenyl-diphosphate-forming) | H(+) + CO(2) + ADP + Isopentenyl diphosphate + phosphate ⇌ ATP + (R)-Mevalonate-5-diphosphate | intracellular | 4.1.1.33 | - | -
ATP:(R)-5-phosphomevalonate phosphotransferase | (R)-Mevalonate-5-diphosphate + ADP ⇌ H(+) + ATP + (R)-5-phosphonatomevalonate(3-) | intracellular | 2.7.4.2 | - | -
ATP:(R)-mevalonate 5-phosphotransferase | H(+) + (R)-5-phosphonatomevalonate(3-) + ADP ⇌ ATP + (R)-mevalonate | intracellular | 2.7.1.36 | - | -
(R)-Mevalonate:NADP+ oxidoreductase (CoA acylating) | 2 H(+) + (3S)-3-hydroxy-3-methylglutaryl-CoA(5-) + 2 NADPH ⇌ CoA + (R)-mevalonate + 2 NADP(+) | intracellular | 1.1.1.34 | vfu_B00350 or MetaCyc_GHFS_3461_MONOMER | -
(R)-Mevalonate:NAD+ oxidoreductase (CoA-acetylating) | 2 H(+) + 2 NADH(2-) + (3S)-3-hydroxy-3-methylglutaryl-CoA(5-) ⇌ CoA + (R)-mevalonate + 2 NAD(+) | intracellular | 1.1.1.88 | vfu_B00350 or MetaCyc_GHFS_3461_MONOMER | -
R08210 | Dimethylallyl diphosphate + H2O + NAD(+) ⇌ H(+) + NADH(2-) + 1-hydroxy-2-methyl-2-(E)-butenyl 4-diphosphate | intracellular | 1.17.1.2 | vfu_A00984 | -
(E)-4-hydroxy-3-methylbut-2-en-1-yl-diphosphate:oxidized ferredoxin oxidoreductase (hydrating) | H(+) + 2-C-methyl-D-erythritol 2,4-cyclic diphosphate(2-) + 2 reduced ferredoxin ⇌ 2 oxidized ferredoxin + H2O + 1-hydroxy-2-methyl-2-(E)-butenyl 4-diphosphate | intracellular | 1.17.7.1 | vfu_A02776 or MetaCyc_GHFS_2737_MONOMER or MetaCyc_GHFS_2738_MONOMER | -
dimethyallyl diphosphate:NADP+ oxidoreductase | Dimethylallyl diphosphate + H2O + NADP(+) ⇌ H(+) + NADPH + 1-hydroxy-2-methyl-2-(E)-butenyl 4-diphosphate | intracellular | 1.17.1.2 | vfu_A00984 or MetaCyc_GHFS_983_MONOMER | -
isopentenyl-diphosphate:NAD(P)+ oxidoreductase | H2O + NADP(+) + Isopentenyl diphosphate ⇌ H(+) + NADPH + 1-hydroxy-2-methyl-2-(E)-butenyl 4-diphosphate | intracellular | 1.17.1.2 | vfu_A00984 or MetaCyc_GHFS_983_MONOMER | -
isopentenyl-diphosphate:NAD+ oxidoreductase | H2O + NAD(+) + Isopentenyl diphosphate ⇌ H(+) + NADH(2-) + 1-hydroxy-2-methyl-2-(E)-butenyl 4-diphosphate | intracellular | 1.17.1.2 | vfu_A00984 | -
1-Deoxy-D-xylulose-5-phosphate isomeroreductase | H(+) + NADPH + 1-deoxy-D-xylulose 5-phosphate(2-) ⇌ 2-C-methyl-D-erythritol 4-phosphate(2-) + NADP(+) | intracellular | 1.1.1.267 | vfu_A01075 or MetaCyc_GHFS_1076_MONOMER | -
CTP: 2-C-Methyl-D-erythritol 4-phosphate cytidylyltransferase | H(+) + diphosphate(3-) + 4-CDP-2-C-methyl-D-erythritol(2-) ⇌ H(+) + 2-C-methyl-D-erythritol 4-phosphate(2-) + CTP(3-) | intracellular | 2.7.7.60 | vfu_A02988 or MetaCyc_GHFS_2951_MONOMER | -
2-trans,6-trans-farnesol:NADP+ 1-oxidoreductase | H(+) + (2E,6E)-farnesal + NADPH ⇌ (2E,6E)-farnesol + NADP(+) | intracellular | 1.1.1.216 | - | -
ATP:4-(Cytidine 5'-diphospho)-2-C-methyl-D-erythritol 2-phosphotransferase | H(+) + 4-CDP-2-C-methyl-D-erythritol 2-phosphate + ADP ⇌ 4-CDP-2-C-methyl-D-erythritol(2-) + ATP | intracellular | 2.7.1.148 | vfu_A01139 or MetaCyc_GHFS_1157_MONOMER | -
2-Phospho-4-(cytidine 5'-diphospho)-2-C-methyl-D-erythritol CMP-lyase (cyclizing) | 4-CDP-2-C-methyl-D-erythritol 2-phosphate ⇌ 2-C-methyl-D-erythritol 2,4-cyclic diphosphate(2-) + CMP | intracellular | 4.6.1.12 | vfu_A02987 or MetaCyc_GHFS_2950_MONOMER | -
Isopentenyl-diphosphate delta3-delta2-isomerase | Dimethylallyl diphosphate ⇌ Isopentenyl diphosphate | intracellular | 5.3.3.2 | - | -
GPPSYN-RXN | Dimethylallyl diphosphate + Isopentenyl diphosphate ⇌ Geranyl diphosphate + diphosphate(3-) | intracellular | 2.5.1.1, 2.5.1.10, 2.5.1.29 | vfu_A02695 | -
Geranyl-diphosphate:isopentenyl-diphosphate geranyltrans-transferase | Geranyl diphosphate + Isopentenyl diphosphate ⇌ diphosphate(3-) + Farnesyl diphosphate | intracellular | 2.5.1.1, 2.5.1.10, 2.5.1.29 | vfu_A02695 or MetaCyc_GHFS_2658_MONOMER | -
(2E,6E)-farnesyl-diphosphate:isopentenyl-diphosphate cistransferase (adding 8 isopentenyl units) | Farnesyl diphosphate + 8 Isopentenyl diphosphate ⇌ 8 diphosphate(3-) + Undecaprenyl diphosphate | intracellular | 2.5.1.31 | vfu_A01073 or MetaCyc_GHFS_1074_MONOMER | -
(2E,6E)-farnesyl-diphosphate:isopentenyl-diphosphate farnesyltranstransferase (adding 5 isopentenyl units) | Farnesyl diphosphate + 5 Isopentenyl diphosphate ⇌ 5 diphosphate(3-) + all-trans-Octaprenyl diphosphate | intracellular | 2.5.1.90 | vfu_A03081 or MetaCyc_GHFS_3052_MONOMER | -

Genes: vfu_B00320, vfu_B01428, vfu_A02696, MetaCyc_GHFS_2659_MONOMER, vfu_A01075, MetaCyc_GHFS_1076_MONOMER, vfu_A02988, MetaCyc_GHFS_2951_MONOMER, vfu_A01139, MetaCyc_GHFS_1157_MONOMER, vfu_A02987, MetaCyc_GHFS_2950_MONOMER, vfu_A02776, MetaCyc_GHFS_2737_MONOMER, MetaCyc_GHFS_2738_MONOMER, vfu_B00350, MetaCyc_GHFS_3461_MONOMER, vfu_A00984, MetaCyc_GHFS_983_MONOMER, vfu_A02695, MetaCyc_GHFS_2658_MONOMER, vfu_A01073, MetaCyc_GHFS_1074_MONOMER, vfu_A03081, MetaCyc_GHFS_3052_MONOMER

Subsystem: Terpenoid backbone biosynthesis